One subsystem of KBase model GCF_000013225.1, a genome-scale metabolic model of Synechococcus sp. JA-2-3B'a(2-13): 3 reactions and 6 genes.
The model file names no subsystems; reactions are grouped by the subsystem or pathway that their identifiers have in BiGG, VMH, KEGG or MetaCyc, so a group may be only a fragment of its pathway.

- ATP + Glycine + gamma-Glutamylcysteine → ADP + Phosphate + GSH + H+ in the cytosol. gamma-L-Glutamyl-L-cysteine:glycine ligase (ADP-forming) (EC 6.3.2.3), encoded by CYB_RS05000.
- H2O + GSH ⇌ L-Glutamate + Cys-Gly in the cytosol. glutathione gamma-glutamylaminopeptidase (EC 2.3.2.2, 3.4.19.13), encoded by CYB_RS09965.
- H2O + Cys-Gly ⇌ Glycine + L-Cysteine in the cytosol. L-cysteinylglycine dipeptidase (EC 3.4.11.1, 3.4.11.2, 3.4.11.23), encoded by (CYB_RS10240 and CYB_RS12450) or CYB_RS08655 or CYB_RS09555 or CYB_RS09555.

Genes: CYB_RS05000, CYB_RS10240, CYB_RS12450, CYB_RS08655, CYB_RS09555, CYB_RS09965

Subsystem: Glutathione metabolism